One subsystem of Published model iND750, a genome-scale metabolic model of Saccharomyces cerevisiae S288C: 26 reactions and 5 genes.
The model file names no subsystems; reactions are grouped by the subsystem or pathway that their identifiers have in BiGG, VMH, KEGG or MetaCyc, so a group may be only a fragment of its pathway.

reaction | equation | compartment | EC | gene rule | PMID
acyl-CoA oxidase (decanoyl-CoA), peroxisomal | Decanoyl-CoA (n-C10:0CoA) + O2 -> trans-Dec-2-enoyl-CoA + Hydrogen peroxide | peroxisome | - | POX1 [YGL205W] | -
3-hydroxyacyl-CoA dehydratase (3-hydroxydecanoyl-CoA), peroxisomal | (S)-3-Hydroxydecanoyl-CoA <-> trans-Dec-2-enoyl-CoA + H2O | peroxisome | 4.2.1.17, 4.2.1.74 | FOX2 [YKR009C] | -
acyl-CoA oxidase (dodecanoyl-CoA), peroxisomal | Dodecanoyl-CoA (n-C12:0CoA) + O2 -> trans-Dodec-2-enoyl-CoA + Hydrogen peroxide | peroxisome | - | POX1 [YGL205W] | -
3-hydroxyacyl-CoA dehydratase (3-hydroxydodecanoyl-CoA), peroxisomal | (S)-3-Hydroxydodecanoyl-CoA <-> trans-Dodec-2-enoyl-CoA + H2O | peroxisome | 4.2.1.17, 4.2.1.74 | FOX2 [YKR009C] | -
acyl-CpA oxidase (tetradecanoyl-CoA), peroxisomal | O2 + Tetradecanoyl-CoA (n-C14:0CoA) -> Hydrogen peroxide + trans-Tetradec-2-enoyl-CoA | peroxisome | - | POX1 [YGL205W] | -
3-hydroxyacyl-CoA dehydratase (3-hydroxytetradecanoyl-CoA), peroxisomal | (S)-3-Hydroxytetradecanoyl-CoA <-> H2O + trans-Tetradec-2-enoyl-CoA | peroxisome | 4.2.1.17, 4.2.1.74 | FOX2 [YKR009C] | -
acyl-CoA oxidase (hexacanoyl-CoA), peroxisomal | Hexacosanoyl-CoA (n-C26:0CoA) + O2 -> Hydrogen peroxide + trans-Hexacos-2-enoyl-CoA | peroxisome | - | POX1 [YGL205W] | -
3-hydroxyacyl-CoA dehydratase (3-hydroxyhexacosyl-CoA), peroxisomal | H2O + trans-Hexacos-2-enoyl-CoA <-> (S)-3-Hydroxyhexacosyl-CoA | peroxisome | 4.2.1.17 | FOX2 [YKR009C] | -
3-hydroxyacyl-CoA dehydrogenase (3-oxohexacosyl-CoA), peroxisomal | (S)-3-Hydroxyhexacosyl-CoA + Nicotinamide adenine dinucleotide <-> 3-Oxohexacosyl-CoA + H+ + Nicotinamide adenine dinucleotide - reduced | peroxisome | 1.1.1.35 | FOX2 [YKR009C] | -
fatty-acid--CoA ligase (tetradecanoate) | ATP + Coenzyme A + tetradecanoate (n-C14:0) <-> AMP + Diphosphate + Tetradecanoyl-CoA (n-C14:0CoA) | cytosol | - | FAA1 [YOR317W] or FAA4 [YMR246W] or FAA3 [YIL009W] | -
fatty acid oxidation | 6 Coenzyme A + 6 H2O + 6 Nicotinamide adenine dinucleotide + Nicotinamide adenine dinucleotide phosphate - reduced + 6 O2 + Tetradecenoyl-CoA (n-C14:1CoA) -> 7 Acetyl-CoA + 6 Hydrogen peroxide + 5 H+ + 6 Nicotinamide adenine dinucleotide - reduced + Nicotinamide adenine dinucleotide phosphate | peroxisome | - | - | -
Fatty acid oxidation | 6 Coenzyme A + 6 H2O + 6 Nicotinamide adenine dinucleotide + 5 O2 + Tetradecenoyl-CoA (n-C14:1CoA) -> 7 Acetyl-CoA + 5 Hydrogen peroxide + 6 H+ + 6 Nicotinamide adenine dinucleotide - reduced | peroxisome | - | - | -
Fatty acid oxidation | 7 Coenzyme A + 7 H2O + Hexadecenoyl-CoA (n-C16:1CoA) + 7 Nicotinamide adenine dinucleotide + Nicotinamide adenine dinucleotide phosphate - reduced + 7 O2 -> 8 Acetyl-CoA + 7 Hydrogen peroxide + 6 H+ + 7 Nicotinamide adenine dinucleotide - reduced + Nicotinamide adenine dinucleotide phosphate | peroxisome | - | - | -
Fatty acid oxidation | 7 Coenzyme A + 7 H2O + Hexadecenoyl-CoA (n-C16:1CoA) + 7 Nicotinamide adenine dinucleotide + 6 O2 -> 8 Acetyl-CoA + 6 Hydrogen peroxide + 7 H+ + 7 Nicotinamide adenine dinucleotide - reduced | peroxisome | - | - | -
Fatty acid oxidation | 8 Coenzyme A + 8 H2O + 8 Nicotinamide adenine dinucleotide + Nicotinamide adenine dinucleotide phosphate - reduced + 8 O2 + Octadecenoyl-CoA (n-C18:1CoA) -> 9 Acetyl-CoA + 8 Hydrogen peroxide + 7 H+ + 8 Nicotinamide adenine dinucleotide - reduced + Nicotinamide adenine dinucleotide phosphate | peroxisome | - | - | -
Fatty acid oxidation | 8 Coenzyme A + 8 H2O + 8 Nicotinamide adenine dinucleotide + 7 O2 + Octadecenoyl-CoA (n-C18:1CoA) -> 9 Acetyl-CoA + 7 Hydrogen peroxide + 8 H+ + 8 Nicotinamide adenine dinucleotide - reduced | peroxisome | - | - | -
fatty acid oxidation (tetradecansoyl-CoA), peroxisomal | 3 Coenzyme A + 3 H2O + 3 Nicotinamide adenine dinucleotide + 3 O2 + tetracosanoyl-CoA (n-C24:0CoA) -> 3 Acetyl-CoA + 3 Hydrogen peroxide + 3 H+ + 3 Nicotinamide adenine dinucleotide - reduced + Stearoyl-CoA (n-C18:0CoA) | peroxisome | - | - | -
acyl-CoA oxidase (octadecanoyl-CoA), peroxisomal | O2 + Stearoyl-CoA (n-C18:0CoA) -> Hydrogen peroxide + trans-Octadec-2-enoyl-CoA | peroxisome | - | POX1 [YGL205W] | -
3-hydroxyacyl-CoA dehydratase (3-hydroxyoctadecanoyl-CoA), peroxisomal | (S)-3-Hydroxyoctadecanoyl-CoA <-> H2O + trans-Octadec-2-enoyl-CoA | peroxisome | 4.2.1.134, 4.2.1.17 | FOX2 [YKR009C] | -
fatty acid oxidation (octanoyl-CoA), peroxisomal | 3 Coenzyme A + 3 H2O + 3 Nicotinamide adenine dinucleotide + 3 O2 + Octanoyl-CoA (n-C8:0CoA) -> 4 Acetyl-CoA + 3 Hydrogen peroxide + 3 H+ + 3 Nicotinamide adenine dinucleotide - reduced | peroxisome | - | - | -
3-hydroxyacyl-CoA dehydrogenase (3-oxodecanoyl-CoA), peroxisomal | 3-Oxodecanoyl-CoA + H+ + Nicotinamide adenine dinucleotide - reduced <-> (S)-3-Hydroxydecanoyl-CoA + Nicotinamide adenine dinucleotide | peroxisome | 1.1.1.211, 1.1.1.35 | FOX2 [YKR009C] | -
3-hydroxyacyl-CoA dehydrogenase (3-oxodecanoyl-CoA), peroxisomal | 3-Oxododecanoyl-CoA + H+ + Nicotinamide adenine dinucleotide - reduced <-> (S)-3-Hydroxydodecanoyl-CoA + Nicotinamide adenine dinucleotide | peroxisome | 1.1.1.211, 1.1.1.35 | FOX2 [YKR009C] | -
3-Hydroxyacyl-CoA dehydrogenase (3-oxotetradecanoyl-CoA), peroxisomal | 3-Oxotetradecanoyl-CoA + H+ + Nicotinamide adenine dinucleotide - reduced <-> (S)-3-Hydroxytetradecanoyl-CoA + Nicotinamide adenine dinucleotide | peroxisome | 1.1.1.211, 1.1.1.35 | FOX2 [YKR009C] | -
3-hydroxyacyl-CoA dehydrogenase (3-oxohexadecanoyl-CoA), peroxisomal | 3-Oxohexadecanoyl-CoA + H+ + Nicotinamide adenine dinucleotide - reduced <-> (S)-3-Hydroxyhexadecanoyl-CoA + Nicotinamide adenine dinucleotide | peroxisome | 1.1.1.211, 1.1.1.35 | FOX2 [YKR009C] | -
3-hydroxyacyl-CoA dehydratase (3-hydroxyhexadecanoyl-CoA), peroxisomal | (S)-3-Hydroxyhexadecanoyl-CoA <-> H2O + trans-Hexadec-2-enoyl-CoA | peroxisome | 4.2.1.17, 4.2.1.74 | FOX2 [YKR009C] | -
3-hydroxyacyl-CoA dehydrogenase (3-oxooctadecanoyl-CoA), peroxisomal | 3-Oxooctadecanoyl-CoA + H+ + Nicotinamide adenine dinucleotide - reduced <-> (S)-3-Hydroxyoctadecanoyl-CoA + Nicotinamide adenine dinucleotide | peroxisome | 1.1.1.35 | FOX2 [YKR009C] | -

Subsystem: Fatty Acid Degradation